One subsystem of AGORA 1.03 Parabacteroides sp. D13, a genome-scale metabolic model of Parabacteroides sp. D13: 117 reactions and 24 genes.

reaction | equation | compartment | EC | gene rule | PMID
2-methylpropionyl-ACPmalonyl-[acyl-carrier-protein] C-acyltransferase (decarboxylating) | 2-methylpropionyl-ACP,isobutyryl-ACP + H+ + Malonyl-[acyl-carrier protein] → 4-methyl-3-oxo-pentanoyl-ACP + acyl carrier protein + CO2 | cytosol | - | (563193.3.peg.2123 and 563193.3.peg.4220) or (563193.3.peg.2757 and 563193.3.peg.4220) or (563193.3.peg.4112 and 563193.3.peg.4114 and 563193.3.peg.4220) or (563193.3.peg.4220 and 563193.3.peg.468) or (563193.3.peg.4220 and 563193.3.peg.478 and 563193.3.peg.484) | -
4-methyl-3-oxo-pentanoyl-ACPNADP+ oxidoreductase | 4-methyl-3-oxo-pentanoyl-ACP + H+ + NADPH ⇌ 4-methyl-3-hydroxy-pentanoyl-ACP + NADP+ | cytosol | - | 563193.3.peg.2124 or 563193.3.peg.3354 or 563193.3.peg.4113 or 563193.3.peg.481 or 563193.3.peg.678 | -
4-methyl-3-hydroxy-pentanoyl-ACP hydro-lyase | 4-methyl-3-hydroxy-pentanoyl-ACP → 4-methyl-trans-pent-2-enoyl-ACP + H2O | cytosol | - | 563193.3.peg.3056 | -
4-methyl-trans-pent-2-enoyl-ACPNAD+ oxidoreductase (A-specific) | 4-methyl-trans-pent-2-enoyl-ACP + H+ + NADH → 4-methyl-pentanoyl-ACP + NAD+ | cytosol | - | 563193.3.peg.200 | -
4-methyl-pentanoyl-ACPmalonyl-[acyl-carrier-protein] C-acyltransferase (decarboxylating) | 4-methyl-pentanoyl-ACP + H+ + Malonyl-[acyl-carrier protein] → 6-methyl-3-oxo-heptanoyl-ACP + acyl carrier protein + CO2 | cytosol | - | (563193.3.peg.2123 and 563193.3.peg.4220) or (563193.3.peg.2757 and 563193.3.peg.4220) or (563193.3.peg.4112 and 563193.3.peg.4114 and 563193.3.peg.4220) or (563193.3.peg.4220 and 563193.3.peg.468) or (563193.3.peg.4220 and 563193.3.peg.478 and 563193.3.peg.484) | -
6-methyl-3-oxo-heptanoyl-ACPNADP+ oxidoreductase | 6-methyl-3-oxo-heptanoyl-ACP + H+ + NADPH ⇌ 6-methyl-3-hydroxy-heptanoyl-ACP + NADP+ | cytosol | - | 563193.3.peg.2124 or 563193.3.peg.3354 or 563193.3.peg.4113 or 563193.3.peg.481 or 563193.3.peg.678 | -
6-methyl-3-hydroxy-heptanoyl-ACP hydro-lyase | 6-methyl-3-hydroxy-heptanoyl-ACP → 6-methyl-trans-hept-2-enoyl-ACP + H2O | cytosol | - | 563193.3.peg.3056 | -
6-methyl-trans-hept-2-enoyl-ACPNAD+ oxidoreductase (A-specific) | 6-methyl-trans-hept-2-enoyl-ACP + H+ + NADH → 6-methyl-heptanoyl-ACP + NAD+ | cytosol | - | 563193.3.peg.200 | -
6-methyl-heptanoyl-ACPmalonyl-[acyl-carrier-protein] C-acyltransferase (decarboxylating) | 6-methyl-heptanoyl-ACP + H+ + Malonyl-[acyl-carrier protein] → 8-methyl-3-oxo-nonanoyl-ACP + acyl carrier protein + CO2 | cytosol | - | (563193.3.peg.2123 and 563193.3.peg.4220) or (563193.3.peg.2757 and 563193.3.peg.4220) or (563193.3.peg.4112 and 563193.3.peg.4114 and 563193.3.peg.4220) or (563193.3.peg.4220 and 563193.3.peg.468) or (563193.3.peg.4220 and 563193.3.peg.478 and 563193.3.peg.484) | -
8-methyl-3-oxo-nonanoyl-ACPNADP+ oxidoreductase | 8-methyl-3-oxo-nonanoyl-ACP + H+ + NADPH ⇌ 8-methyl-3-hydroxy-nonanoyl-ACP + NADP+ | cytosol | - | 563193.3.peg.2124 or 563193.3.peg.3354 or 563193.3.peg.4113 or 563193.3.peg.481 or 563193.3.peg.678 | -
8-methyl-3-hydroxy-nonanoyl-ACP hydro-lyase | 8-methyl-3-hydroxy-nonanoyl-ACP → 8-methyl-trans-non-2-enoyl-ACP + H2O | cytosol | - | 563193.3.peg.3056 | -
8-methyl-trans-non-2-enoyl-ACPNAD+ oxidoreductase (A-specific) | 8-methyl-trans-non-2-enoyl-ACP + H+ + NADH → 8-methyl-nonanoyl-ACP + NAD+ | cytosol | - | 563193.3.peg.200 | -
8-methyl-nonanoyl-ACPmalonyl-[acyl-carrier-protein] C-acyltransferase (decarboxylating) | 8-methyl-nonanoyl-ACP + H+ + Malonyl-[acyl-carrier protein] → 10-methyl-3-oxo-undecanoyl-ACP + acyl carrier protein + CO2 | cytosol | - | (563193.3.peg.2123 and 563193.3.peg.4220) or (563193.3.peg.2757 and 563193.3.peg.4220) or (563193.3.peg.4112 and 563193.3.peg.4114 and 563193.3.peg.4220) or (563193.3.peg.4220 and 563193.3.peg.468) or (563193.3.peg.4220 and 563193.3.peg.478 and 563193.3.peg.484) | -
10-methyl-3-oxo-undecanoyl-ACPNADP+ oxidoreductase | 10-methyl-3-oxo-undecanoyl-ACP + H+ + NADPH ⇌ 10-methyl-3-hydroxy-undecanoyl-ACP + NADP+ | cytosol | - | 563193.3.peg.2124 or 563193.3.peg.3354 or 563193.3.peg.4113 or 563193.3.peg.481 or 563193.3.peg.678 | -
10-methyl-3-hydroxy-undecanoyl-ACP hydro-lyase | 10-methyl-3-hydroxy-undecanoyl-ACP → 10-methyl-trans-undec-2-enoyl-ACP + H2O | cytosol | - | 563193.3.peg.3056 | -
10-methyl-trans-undec-2-enoyl-ACPNAD+ oxidoreductase (A-specific) | 10-methyl-trans-undec-2-enoyl-ACP + H+ + NADH → 10-methyl-undecanoyl-ACP + NAD+ | cytosol | - | 563193.3.peg.200 | -
10-methyl-undecanoyl-ACPmalonyl-[acyl-carrier-protein] C-acyltransferase (decarboxylating) | 10-methyl-undecanoyl-ACP + H+ + Malonyl-[acyl-carrier protein] → 12-methyl-3-oxo-tridecanoyl-ACP + acyl carrier protein + CO2 | cytosol | - | (563193.3.peg.2123 and 563193.3.peg.4220) or (563193.3.peg.2757 and 563193.3.peg.4220) or (563193.3.peg.4112 and 563193.3.peg.4114 and 563193.3.peg.4220) or (563193.3.peg.4220 and 563193.3.peg.468) or (563193.3.peg.4220 and 563193.3.peg.478 and 563193.3.peg.484) | -
12-methyl-3-oxo-tridecanoyl-ACPNADP+ oxidoreductase | 12-methyl-3-oxo-tridecanoyl-ACP + H+ + NADPH ⇌ 12-methyl-3-hydroxy-tridecanoyl-ACP + NADP+ | cytosol | - | 563193.3.peg.2124 or 563193.3.peg.3354 or 563193.3.peg.4113 or 563193.3.peg.481 or 563193.3.peg.678 | -
12-methyl-3-hydroxy-tridecanoyl-ACP hydro-lyase | 12-methyl-3-hydroxy-tridecanoyl-ACP → 12-methyl-trans-tridec-2-enoyl-ACP + H2O | cytosol | - | 563193.3.peg.3056 | -
12-methyl-trans-tridec-2-enoyl-ACPNAD+ oxidoreductase (A-specific) | 12-methyl-trans-tridec-2-enoyl-ACP + H+ + NADH → 12-methyl-tridecanoyl-ACP + NAD+ | cytosol | - | 563193.3.peg.200 | -
12-methyl-tridecanoyl-ACPmalonyl-[acyl-carrier-protein] C-acyltransferase (decarboxylating) | 12-methyl-tridecanoyl-ACP + H+ + Malonyl-[acyl-carrier protein] → 14-methyl-3-oxo-pentadecanoyl-ACP + acyl carrier protein + CO2 | cytosol | - | (563193.3.peg.2123 and 563193.3.peg.4220) or (563193.3.peg.2757 and 563193.3.peg.4220) or (563193.3.peg.4112 and 563193.3.peg.4114 and 563193.3.peg.4220) or (563193.3.peg.4220 and 563193.3.peg.468) or (563193.3.peg.4220 and 563193.3.peg.478 and 563193.3.peg.484) | -
14-methyl-3-oxo-pentadecanoyl-ACPNADP+ oxidoreductase | 14-methyl-3-oxo-pentadecanoyl-ACP + H+ + NADPH ⇌ 14-methyl-3-hydroxy-pentadecanoyl-ACP + NADP+ | cytosol | - | 563193.3.peg.2124 or 563193.3.peg.3354 or 563193.3.peg.4113 or 563193.3.peg.481 or 563193.3.peg.678 | -
14-methyl-3-hydroxy-pentadecanoyl-ACP hydro-lyase | 14-methyl-3-hydroxy-pentadecanoyl-ACP → 14-methyl-trans-pentadec-2-enoyl-ACP + H2O | cytosol | - | 563193.3.peg.3056 | -
14-methyl-trans-pentadec-2-enoyl-ACPNAD+ oxidoreductase (A-specific) | 14-methyl-trans-pentadec-2-enoyl-ACP + H+ + NADH → 14-methyl-pentadecanoyl-ACP + NAD+ | cytosol | - | 563193.3.peg.200 | -
acyl-[acyl-carrier-protein] synthetase  (n-C12:0) | acyl carrier protein + ATP + laurate → AMP + Dodecanoyl-ACP (n-C12:0ACP) + Diphosphate | cytosol | 6.2.1. | - | -
3-oxoacyl-[acyl-carrier-protein] synthase (n-C14:0) | Dodecanoyl-ACP (n-C12:0ACP) + H+ + Malonyl-[acyl-carrier protein] → 3-Oxotetradecanoyl-[acyl-carrier protein] + acyl carrier protein + CO2 | cytosol | 2.3.1.86 | (563193.3.peg.2123 and 563193.3.peg.4220) or (563193.3.peg.2757 and 563193.3.peg.4220) or (563193.3.peg.4112 and 563193.3.peg.4114 and 563193.3.peg.4220) or (563193.3.peg.4220 and 563193.3.peg.468) or (563193.3.peg.4220 and 563193.3.peg.478 and 563193.3.peg.484) | -
3-oxoacyl-[acyl-carrier-protein] reductase (n-C14:0) | 3-Oxotetradecanoyl-[acyl-carrier protein] + H+ + NADPH ⇌ (R)-3-Hydroxytetradecanoyl-[acyl-carrier protein] + NADP+ | cytosol | 1.1.1.100, 2.3.1.-, 2.3.1.85 | 563193.3.peg.2124 or 563193.3.peg.3354 or 563193.3.peg.4113 or 563193.3.peg.481 or 563193.3.peg.678 | -
3-hydroxyacyl-[acyl-carrier-protein] dehydratase (n-C14:0) | (R)-3-Hydroxytetradecanoyl-[acyl-carrier protein] → H2O + trans-Tetradec-2-enoyl-[acyl-carrier protein] | cytosol | 2.3.1.-, 2.3.1.85, 2.3.1.86 | 563193.3.peg.3056 | -
enoyl-[acyl-carrier-protein] reductase (NADH) (n-C14:0) | H+ + NADH + trans-Tetradec-2-enoyl-[acyl-carrier protein] → Myristoyl-ACP (n-C14:0ACP) + NAD+ | cytosol | 2.3.1.- | 563193.3.peg.200 | -
3-oxoacyl-[acyl-carrier-protein] synthase (n-C16:0) | H+ + Malonyl-[acyl-carrier protein] + Myristoyl-ACP (n-C14:0ACP) → 3-Oxohexadecanoyl-[acyl-carrier protein] + acyl carrier protein + CO2 | cytosol | 2.3.1.86 | (563193.3.peg.2123 and 563193.3.peg.4220) or (563193.3.peg.2757 and 563193.3.peg.4220) or (563193.3.peg.4112 and 563193.3.peg.4114 and 563193.3.peg.4220) or (563193.3.peg.4220 and 563193.3.peg.468) or (563193.3.peg.4220 and 563193.3.peg.478 and 563193.3.peg.484) | -
3-oxoacyl-[acyl-carrier-protein] reductase (n-C16:0) | 3-Oxohexadecanoyl-[acyl-carrier protein] + H+ + NADPH ⇌ R-3-hydroxypalmitoyl-[acyl-carrier protein] + NADP+ | cytosol | 1.1.1.100, 2.3.1.-, 2.3.1.85 | 563193.3.peg.2124 or 563193.3.peg.3354 or 563193.3.peg.4113 or 563193.3.peg.481 or 563193.3.peg.678 | -
3-hydroxyacyl-[acyl-carrier-protein] dehydratase (n-C16:0) | R-3-hydroxypalmitoyl-[acyl-carrier protein] → H2O + trans-Hexadec-2-enoyl-[acyl-carrier protein] | cytosol | 2.3.1.-, 2.3.1.85, 2.3.1.86 | 563193.3.peg.3056 | -
enoyl-[acyl-carrier-protein] reductase (NADH) (n-C16:0) | H+ + NADH + trans-Hexadec-2-enoyl-[acyl-carrier protein] → NAD+ + Palmitoyl-ACP (n-C16:0ACP) | cytosol | 1.3.1.9 | 563193.3.peg.200 | -
3-oxoacyl-[acyl-carrier-protein] synthase (n-C18:0) | H+ + Malonyl-[acyl-carrier protein] + Palmitoyl-ACP (n-C16:0ACP) → 3-Oxooctadecanoyl-[acyl-carrier protein] + acyl carrier protein + CO2 | cytosol | 2.3.1.41 | (563193.3.peg.2123 and 563193.3.peg.4220) or (563193.3.peg.2757 and 563193.3.peg.4220) or (563193.3.peg.4112 and 563193.3.peg.4114 and 563193.3.peg.4220) or (563193.3.peg.4220 and 563193.3.peg.468) or (563193.3.peg.4220 and 563193.3.peg.478 and 563193.3.peg.484) | -
3-oxoacyl-[acyl-carrier-protein] reductase (n-C18:0) | 3-Oxooctadecanoyl-[acyl-carrier protein] + H+ + NADPH ⇌ (R)-3-Hydroxyoctadecanoyl-[acyl-carrier protein] + NADP+ | cytosol | 1.1.1.100 | 563193.3.peg.2124 or 563193.3.peg.3354 or 563193.3.peg.4113 or 563193.3.peg.481 or 563193.3.peg.678 | -
3-hydroxyacyl-[acyl-carrier-protein] dehydratase (n-C18:0) | (R)-3-Hydroxyoctadecanoyl-[acyl-carrier protein] → H2O + trans-octadec-2-enoyl-[acyl-carrier protein] | cytosol | 2.3.1.-, 4.2.1.-, 4.2.1.61 | 563193.3.peg.3056 | -
enoyl-[acyl-carrier-protein] reductase (NADH) (n-C18:0) | H+ + NADH + trans-octadec-2-enoyl-[acyl-carrier protein] → NAD+ + Octadecanoyl-ACP (n-C18:0ACP) | cytosol | 1.3.1.9 | 563193.3.peg.200 | -
3-hydroxy-palmetoyl-ACP synthesis | 2 H+ + Malonyl-[acyl-carrier protein] + Myristoyl-ACP (n-C14:0ACP) + NADPH → R-3-hydroxypalmitoyl-[acyl-carrier protein] + acyl carrier protein + CO2 + NADP+ | cytosol | - | - | -
3-methylbutanoyl-ACPmalonyl-[acyl-carrier-protein] C-acyltransferase (decarboxylating) | 3-methylbutanoyl-ACP,isovaleryl-ACP + H+ + Malonyl-[acyl-carrier protein] → 5-methyl-3-oxo-hexanoyl-ACP + acyl carrier protein + CO2 | cytosol | - | (563193.3.peg.2123 and 563193.3.peg.4220) or (563193.3.peg.2757 and 563193.3.peg.4220) or (563193.3.peg.4112 and 563193.3.peg.4114 and 563193.3.peg.4220) or (563193.3.peg.4220 and 563193.3.peg.468) or (563193.3.peg.4220 and 563193.3.peg.478 and 563193.3.peg.484) | -
5-methyl-3-oxo-hexanoyl-ACPNADP+ oxidoreductase | 5-methyl-3-oxo-hexanoyl-ACP + H+ + NADPH ⇌ 5-methyl-3-hydroxy-hexanoyl-ACP + NADP+ | cytosol | - | 563193.3.peg.2124 or 563193.3.peg.3354 or 563193.3.peg.4113 or 563193.3.peg.481 or 563193.3.peg.678 | -
5-methyl-3-hydroxy-hexanoyl-ACP hydro-lyase | 5-methyl-3-hydroxy-hexanoyl-ACP → 5-methyl-trans-hex-2-enoyl-ACP + H2O | cytosol | - | 563193.3.peg.3056 | -
5-methyl-trans-hex-2-enoyl-ACPNAD+ oxidoreductase (A-specific) | 5-methyl-trans-hex-2-enoyl-ACP + H+ + NADH → 5-methyl-hexanoyl-ACP + NAD+ | cytosol | - | 563193.3.peg.200 | -
5-methyl-hexanoyl-ACPmalonyl-[acyl-carrier-protein] C-acyltransferase (decarboxylating) | 5-methyl-hexanoyl-ACP + H+ + Malonyl-[acyl-carrier protein] → 7-methyl-3-oxo-octanoyl-ACP + acyl carrier protein + CO2 | cytosol | - | (563193.3.peg.2123 and 563193.3.peg.4220) or (563193.3.peg.2757 and 563193.3.peg.4220) or (563193.3.peg.4112 and 563193.3.peg.4114 and 563193.3.peg.4220) or (563193.3.peg.4220 and 563193.3.peg.468) or (563193.3.peg.4220 and 563193.3.peg.478 and 563193.3.peg.484) | -
7-methyl-3-oxo-octanoyl-ACPNADP+ oxidoreductase | 7-methyl-3-oxo-octanoyl-ACP + H+ + NADPH ⇌ 7-methyl-3-hydroxy-octanoyl-ACP + NADP+ | cytosol | - | 563193.3.peg.2124 or 563193.3.peg.3354 or 563193.3.peg.4113 or 563193.3.peg.481 or 563193.3.peg.678 | -
7-methyl-3-hydroxy-octanoyl-ACP hydro-lyase | 7-methyl-3-hydroxy-octanoyl-ACP → 7-methyl-trans-oct-2-enoyl-ACP + H2O | cytosol | - | 563193.3.peg.3056 | -
7-methyl-trans-oct-2-enoyl-ACPNAD+ oxidoreductase (A-specific) | 7-methyl-trans-oct-2-enoyl-ACP + H+ + NADH → 7-methyl-octanoyl-ACP + NAD+ | cytosol | - | 563193.3.peg.200 | -
7-methyl-octanoyl-ACPmalonyl-[acyl-carrier-protein] C-acyltransferase (decarboxylating) | 7-methyl-octanoyl-ACP + H+ + Malonyl-[acyl-carrier protein] → 9-methyl-3-oxo-decanoyl-ACP + acyl carrier protein + CO2 | cytosol | - | (563193.3.peg.2123 and 563193.3.peg.4220) or (563193.3.peg.2757 and 563193.3.peg.4220) or (563193.3.peg.4112 and 563193.3.peg.4114 and 563193.3.peg.4220) or (563193.3.peg.4220 and 563193.3.peg.468) or (563193.3.peg.4220 and 563193.3.peg.478 and 563193.3.peg.484) | -
9-methyl-3-oxo-decanoyl-ACPNADP+ oxidoreductase | 9-methyl-3-oxo-decanoyl-ACP + H+ + NADPH ⇌ 9-methyl-3-hydroxy-decanoyl-ACP + NADP+ | cytosol | - | 563193.3.peg.2124 or 563193.3.peg.3354 or 563193.3.peg.4113 or 563193.3.peg.481 or 563193.3.peg.678 | -
9-methyl-3-hydroxy-decanoyl-ACP hydro-lyase | 9-methyl-3-hydroxy-decanoyl-ACP → 9-methyl-trans-dec-2-enoyl-ACP + H2O | cytosol | - | 563193.3.peg.3056 | -
9-methyl-trans-dec-2-enoyl-ACPNAD+ oxidoreductase (A-specific) | 9-methyl-trans-dec-2-enoyl-ACP + H+ + NADH → 9-methyl-decanoyl-ACP + NAD+ | cytosol | - | 563193.3.peg.200 | -
9-methyl-decanoyl-ACPmalonyl-[acyl-carrier-protein] C-acyltransferase (decarboxylating) | 9-methyl-decanoyl-ACP + H+ + Malonyl-[acyl-carrier protein] → 11-methyl-3-oxo-dodecanoyl-ACP + acyl carrier protein + CO2 | cytosol | - | (563193.3.peg.2123 and 563193.3.peg.4220) or (563193.3.peg.2757 and 563193.3.peg.4220) or (563193.3.peg.4112 and 563193.3.peg.4114 and 563193.3.peg.4220) or (563193.3.peg.4220 and 563193.3.peg.468) or (563193.3.peg.4220 and 563193.3.peg.478 and 563193.3.peg.484) | -
11-methyl-3-oxo-dodecanoyl-ACPNADP+ oxidoreductase | 11-methyl-3-oxo-dodecanoyl-ACP + H+ + NADPH ⇌ 11-methyl-3-hydroxy-dodecanoyl-ACP + NADP+ | cytosol | - | 563193.3.peg.2124 or 563193.3.peg.3354 or 563193.3.peg.4113 or 563193.3.peg.481 or 563193.3.peg.678 | -
11-methyl-3-hydroxy-dodecanoyl-ACP hydro-lyase | 11-methyl-3-hydroxy-dodecanoyl-ACP → 11-methyl-trans-dodec-2-enoyl-ACP + H2O | cytosol | - | 563193.3.peg.3056 | -
11-methyl-trans-dodec-2-enoyl-ACPNAD+ oxidoreductase (A-specific) | 11-methyl-trans-dodec-2-enoyl-ACP + H+ + NADH → 11-methyl-dodecanoyl-ACP + NAD+ | cytosol | - | 563193.3.peg.200 | -
11-methyl-dodecanoyl-ACPmalonyl-[acyl-carrier-protein] C-acyltransferase (decarboxylating) | 11-methyl-dodecanoyl-ACP + H+ + Malonyl-[acyl-carrier protein] → 13-methyl-3-oxo-tetra-decanoyl-ACP + acyl carrier protein + CO2 | cytosol | - | (563193.3.peg.2123 and 563193.3.peg.4220) or (563193.3.peg.2757 and 563193.3.peg.4220) or (563193.3.peg.4112 and 563193.3.peg.4114 and 563193.3.peg.4220) or (563193.3.peg.4220 and 563193.3.peg.468) or (563193.3.peg.4220 and 563193.3.peg.478 and 563193.3.peg.484) | -
13-methyl-3-oxo-tetra-decanoyl-ACPNADP+ oxidoreductase | 13-methyl-3-oxo-tetra-decanoyl-ACP + H+ + NADPH ⇌ 13-methyl-3-hydroxy-tetra-decanoyl-ACP + NADP+ | cytosol | - | 563193.3.peg.2124 or 563193.3.peg.3354 or 563193.3.peg.4113 or 563193.3.peg.481 or 563193.3.peg.678 | -
13-methyl-3-hydroxy-tetra-decanoyl-ACP hydro-lyase | 13-methyl-3-hydroxy-tetra-decanoyl-ACP → 13-methyl-trans-tetra-dec-2-enoyl-ACP + H2O | cytosol | - | 563193.3.peg.3056 | -
13-methyl-trans-tetra-dec-2-enoyl-ACPNAD+ oxidoreductase (A-specific) | 13-methyl-trans-tetra-dec-2-enoyl-ACP + H+ + NADH → 13-methyl-tetra-decanoyl-ACP + NAD+ | cytosol | - | 563193.3.peg.200 | -
13-methyl-tetra-decanoyl-ACPmalonyl-[acyl-carrier-protein] C-acyltransferase (decarboxylating) | 13-methyl-tetra-decanoyl-ACP + H+ + Malonyl-[acyl-carrier protein] → 15-methyl-3-oxo-hexa-decanoyl-ACP + acyl carrier protein + CO2 | cytosol | - | (563193.3.peg.2123 and 563193.3.peg.4220) or (563193.3.peg.2757 and 563193.3.peg.4220) or (563193.3.peg.4112 and 563193.3.peg.4114 and 563193.3.peg.4220) or (563193.3.peg.4220 and 563193.3.peg.468) or (563193.3.peg.4220 and 563193.3.peg.478 and 563193.3.peg.484) | -
15-methyl-3-oxo-hexa-decanoyl-ACPNADP+ oxidoreductase | 15-methyl-3-oxo-hexa-decanoyl-ACP + H+ + NADPH ⇌ 15-methyl-3-hydroxy-hexa-decanoyl-ACP + NADP+ | cytosol | - | 563193.3.peg.2124 or 563193.3.peg.3354 or 563193.3.peg.4113 or 563193.3.peg.481 or 563193.3.peg.678 | -
15-methyl-3-hydroxy-hexa-decanoyl-ACP hydro-lyase | 15-methyl-3-hydroxy-hexa-decanoyl-ACP → 15-methyl-trans-hexa-dec-2-enoyl-ACP + H2O | cytosol | - | 563193.3.peg.3056 | -
15-methyl-trans-hexa-dec-2-enoyl-ACPNAD+ oxidoreductase (A-specific) | 15-methyl-trans-hexa-dec-2-enoyl-ACP + H+ + NADH → 15-methyl-hexa-decanoyl-ACP + NAD+ | cytosol | - | 563193.3.peg.200 | -
4-methyl-3-oxo-hexanoyl-ACPmalonyl-[acyl-carrier-protein] C-acyltransferase (decarboxylating) | 2-methylbutanoyl-ACP,2-methylbutyryl-ACP + H+ + Malonyl-[acyl-carrier protein] → 4-methyl-3-oxo-hexanoyl-ACP + acyl carrier protein + CO2 | cytosol | - | (563193.3.peg.2123 and 563193.3.peg.4220) or (563193.3.peg.2757 and 563193.3.peg.4220) or (563193.3.peg.4112 and 563193.3.peg.4114 and 563193.3.peg.4220) or (563193.3.peg.4220 and 563193.3.peg.468) or (563193.3.peg.4220 and 563193.3.peg.478 and 563193.3.peg.484) | -
4-methyl-3-oxo-hexanoyl-ACPNADP+ oxidoreductase | 4-methyl-3-oxo-hexanoyl-ACP + H+ + NADPH ⇌ 4-methyl-3-hydroxy-hexanoyl-ACP + NADP+ | cytosol | - | 563193.3.peg.2124 or 563193.3.peg.3354 or 563193.3.peg.4113 or 563193.3.peg.481 or 563193.3.peg.678 | -
4-methyl-3-hydroxy-hexanoyl-ACP hydro-lyase | 4-methyl-3-hydroxy-hexanoyl-ACP → 4-methyl-trans-hex-2-enoyl-ACP + H2O | cytosol | - | 563193.3.peg.3056 | -
4-methyl-trans-hex-2-enoyl-ACPNAD+ oxidoreductase (A-specific) | 4-methyl-trans-hex-2-enoyl-ACP + H+ + NADH → 4-methyl-hexanoyl-ACP + NAD+ | cytosol | - | 563193.3.peg.200 | -
4-methyl-hexanoyl-ACPmalonyl-[acyl-carrier-protein] C-acyltransferase (decarboxylating) | 4-methyl-hexanoyl-ACP + H+ + Malonyl-[acyl-carrier protein] → 6-methyl-3-oxo-octanoyl-ACP + acyl carrier protein + CO2 | cytosol | - | (563193.3.peg.2123 and 563193.3.peg.4220) or (563193.3.peg.2757 and 563193.3.peg.4220) or (563193.3.peg.4112 and 563193.3.peg.4114 and 563193.3.peg.4220) or (563193.3.peg.4220 and 563193.3.peg.468) or (563193.3.peg.4220 and 563193.3.peg.478 and 563193.3.peg.484) | -
6-methyl-3-oxo-octanoyl-ACPNADP+ oxidoreductase | 6-methyl-3-oxo-octanoyl-ACP + H+ + NADPH ⇌ 6-methyl-3-hydroxy-octanoyl-ACP + NADP+ | cytosol | - | 563193.3.peg.2124 or 563193.3.peg.3354 or 563193.3.peg.4113 or 563193.3.peg.481 or 563193.3.peg.678 | -
6-methyl-3-hydroxy-octanoyl-ACP hydro-lyase | 6-methyl-3-hydroxy-octanoyl-ACP → 6-methyl-trans-oct-2-enoyl-ACP + H2O | cytosol | - | 563193.3.peg.3056 | -
6-methyl-trans-oct-2-enoyl-ACPNAD+ oxidoreductase (A-specific) | 6-methyl-trans-oct-2-enoyl-ACP + H+ + NADH → 6-methyl-octanoyl-ACP + NAD+ | cytosol | - | 563193.3.peg.200 | -
6-methyl-octanoyl-ACPmalonyl-[acyl-carrier-protein] C-acyltransferase (decarboxylating) | 6-methyl-octanoyl-ACP + H+ + Malonyl-[acyl-carrier protein] → 8-methyl-3-oxo-decanoyl-ACP + acyl carrier protein + CO2 | cytosol | - | (563193.3.peg.2123 and 563193.3.peg.4220) or (563193.3.peg.2757 and 563193.3.peg.4220) or (563193.3.peg.4112 and 563193.3.peg.4114 and 563193.3.peg.4220) or (563193.3.peg.4220 and 563193.3.peg.468) or (563193.3.peg.4220 and 563193.3.peg.478 and 563193.3.peg.484) | -
8-methyl-3-oxo-decanoyl-ACPNADP+ oxidoreductase | 8-methyl-3-oxo-decanoyl-ACP + H+ + NADPH ⇌ 8-methyl-3-hydroxy-decanoyl-ACP + NADP+ | cytosol | - | 563193.3.peg.2124 or 563193.3.peg.3354 or 563193.3.peg.4113 or 563193.3.peg.481 or 563193.3.peg.678 | -
8-methyl-3-hydroxy-decanoyl-ACP hydro-lyase | 8-methyl-3-hydroxy-decanoyl-ACP → 8-methyl-trans-dec-2-enoyl-ACP + H2O | cytosol | - | 563193.3.peg.3056 | -
8-methyl-trans-dec-2-enoyl-ACPNAD+ oxidoreductase (A-specific) | 8-methyl-trans-dec-2-enoyl-ACP + H+ + NADH → 8-methyl-decanoyl-ACP + NAD+ | cytosol | - | 563193.3.peg.200 | -
8-methyl-decanoyl-ACPmalonyl-[acyl-carrier-protein] C-acyltransferase (decarboxylating) | 8-methyl-decanoyl-ACP + H+ + Malonyl-[acyl-carrier protein] → 10-methyl-3-oxo-dodecanoyl-ACP + acyl carrier protein + CO2 | cytosol | - | (563193.3.peg.2123 and 563193.3.peg.4220) or (563193.3.peg.2757 and 563193.3.peg.4220) or (563193.3.peg.4112 and 563193.3.peg.4114 and 563193.3.peg.4220) or (563193.3.peg.4220 and 563193.3.peg.468) or (563193.3.peg.4220 and 563193.3.peg.478 and 563193.3.peg.484) | -
10-methyl-3-oxo-dodecanoyl-ACPNADP+ oxidoreductase | 10-methyl-3-oxo-dodecanoyl-ACP + H+ + NADPH ⇌ 10-methyl-3-hydroxy-dodecanoyl-ACP + NADP+ | cytosol | - | 563193.3.peg.2124 or 563193.3.peg.3354 or 563193.3.peg.4113 or 563193.3.peg.481 or 563193.3.peg.678 | -
10-methyl-3-hydroxy-dodecanoyl-ACP hydro-lyase | 10-methyl-3-hydroxy-dodecanoyl-ACP → 10-methyl-trans-dodec-2-enoyl-ACP + H2O | cytosol | - | 563193.3.peg.3056 | -
10-methyl-trans-dodec-2-enoyl-ACPNAD+ oxidoreductase (A-specific) | 10-methyl-trans-dodec-2-enoyl-ACP + H+ + NADH → 10-methyl-dodecanoyl-ACP + NAD+ | cytosol | - | 563193.3.peg.200 | -
10-methyl-dodecanoyl-ACPmalonyl-[acyl-carrier-protein] C-acyltransferase (decarboxylating) | 10-methyl-dodecanoyl-ACP + H+ + Malonyl-[acyl-carrier protein] → 12-methyl-3-oxo-tetra-decanoyl-ACP + acyl carrier protein + CO2 | cytosol | - | (563193.3.peg.2123 and 563193.3.peg.4220) or (563193.3.peg.2757 and 563193.3.peg.4220) or (563193.3.peg.4112 and 563193.3.peg.4114 and 563193.3.peg.4220) or (563193.3.peg.4220 and 563193.3.peg.468) or (563193.3.peg.4220 and 563193.3.peg.478 and 563193.3.peg.484) | -
12-methyl-3-oxo-tetra-decanoyl-ACPNADP+ oxidoreductase | 12-methyl-3-oxo-tetra-decanoyl-ACP + H+ + NADPH ⇌ 12-methyl-3-hydroxy-tetra-decanoyl-ACP + NADP+ | cytosol | - | 563193.3.peg.2124 or 563193.3.peg.3354 or 563193.3.peg.4113 or 563193.3.peg.481 or 563193.3.peg.678 | -
12-methyl-3-hydroxy-tetra-decanoyl-ACP hydro-lyase | 12-methyl-3-hydroxy-tetra-decanoyl-ACP → 12-methyl-trans-tetra-dec-2-enoyl-ACP + H2O | cytosol | - | 563193.3.peg.3056 | -
12-methyl-trans-tetra-dec-2-enoyl-ACPNAD+ oxidoreductase (A-specific) | 12-methyl-trans-tetra-dec-2-enoyl-ACP + H+ + NADH → 12-methyl-tetra-decanoyl-ACP + NAD+ | cytosol | - | 563193.3.peg.200 | -
12-methyl-tetra-decanoyl-ACPmalonyl-[acyl-carrier-protein] C-acyltransferase (decarboxylating) | 12-methyl-tetra-decanoyl-ACP + H+ + Malonyl-[acyl-carrier protein] → 14-methyl-3-oxo-hexa-decanoyl-ACP + acyl carrier protein + CO2 | cytosol | - | (563193.3.peg.2123 and 563193.3.peg.4220) or (563193.3.peg.2757 and 563193.3.peg.4220) or (563193.3.peg.4112 and 563193.3.peg.4114 and 563193.3.peg.4220) or (563193.3.peg.4220 and 563193.3.peg.468) or (563193.3.peg.4220 and 563193.3.peg.478 and 563193.3.peg.484) | -
14-methyl-3-oxo-hexa-decanoyl-ACPNADP+ oxidoreductase | 14-methyl-3-oxo-hexa-decanoyl-ACP + H+ + NADPH ⇌ 14-methyl-3-hydroxy-hexa-decanoyl-ACP + NADP+ | cytosol | - | 563193.3.peg.2124 or 563193.3.peg.3354 or 563193.3.peg.4113 or 563193.3.peg.481 or 563193.3.peg.678 | -
14-methyl-3-hydroxy-hexa-decanoyl-ACP hydro-lyase | 14-methyl-3-hydroxy-hexa-decanoyl-ACP → 14-methyl-trans-hexa-dec-2-enoyl-ACP + H2O | cytosol | - | 563193.3.peg.3056 | -
14-methyl-trans-hexa-dec-2-enoyl-ACPNAD+ oxidoreductase (A-specific) | 14-methyl-trans-hexa-dec-2-enoyl-ACP + H+ + NADH → 14-methyl-hexa-decanoyl-ACP + NAD+ | cytosol | - | 563193.3.peg.200 | -
fatty-acid--CoA ligase (tetradecanoate) | ATP + CoA + tetradecanoate (n-C14:0) ⇌ AMP + Diphosphate + Tetradecanoyl-CoA (n-C14:0CoA) | cytosol | - | 563193.3.peg.1369 or 563193.3.peg.2629 or 563193.3.peg.3342 or 563193.3.peg.3353 or 563193.3.peg.4032 or 563193.3.peg.4144 or 563193.3.peg.4161 or 563193.3.peg.482 or 563193.3.peg.677 | -
fatty-acid--CoA ligase (hexadecanoate) | ATP + CoA + Hexadecanoate (n-C16:0) ⇌ AMP + Palmitoyl-CoA (n-C16:0CoA) + Diphosphate | cytosol | 6.2.1.3 | 563193.3.peg.1369 or 563193.3.peg.2629 or 563193.3.peg.3342 or 563193.3.peg.3353 or 563193.3.peg.4032 or 563193.3.peg.4144 or 563193.3.peg.4161 or 563193.3.peg.482 or 563193.3.peg.677 | -
Fatty-Acid- Coenzyme A Ligase (Hexadecenoate) | ATP + CoA + Hexadecenoate (n-C16:1) ⇌ AMP + Hexadecenoyl-CoA (n-C16:1CoA) + Diphosphate | cytosol | - | 563193.3.peg.1369 or 563193.3.peg.2629 or 563193.3.peg.3342 or 563193.3.peg.3353 or 563193.3.peg.4032 or 563193.3.peg.4144 or 563193.3.peg.4161 or 563193.3.peg.482 or 563193.3.peg.677 | -
fatty-acid--CoA ligase (octadecanoate) | ATP + CoA + octadecanoate (n-C18:0) ⇌ AMP + Diphosphate + Stearoyl-CoA (n-C18:0CoA) | cytosol | 6.2.1.3 | 563193.3.peg.1369 or 563193.3.peg.2629 or 563193.3.peg.3342 or 563193.3.peg.3353 or 563193.3.peg.4032 or 563193.3.peg.4144 or 563193.3.peg.4161 or 563193.3.peg.482 or 563193.3.peg.677 | -
fatty-acid--CoA ligase (octadecenoate) | ATP + CoA + octadecenoate (n-C18:1) ⇌ AMP + Octadecenoyl-CoA (n-C18:1CoA) + Diphosphate | cytosol | - | 563193.3.peg.1369 or 563193.3.peg.2629 or 563193.3.peg.3342 or 563193.3.peg.3353 or 563193.3.peg.4032 or 563193.3.peg.4144 or 563193.3.peg.4161 or 563193.3.peg.482 or 563193.3.peg.677 | -
fatty-acid--CoA ligase (ANTEISO15) | ATP + CoA + Fatty acid (Anteiso-C15:0) ⇌ fa4coa,Anteiso-C15:0 CoA Anteisopentadecanoyl-CoA + AMP + Diphosphate | cytosol | - | 563193.3.peg.1369 or 563193.3.peg.2629 or 563193.3.peg.3342 or 563193.3.peg.3353 or 563193.3.peg.4032 or 563193.3.peg.4144 or 563193.3.peg.4161 or 563193.3.peg.482 or 563193.3.peg.677 | -
fatty-acid--CoA ligase (ANTEISO17) | ATP + CoA + Fatty acid (Anteiso-C17:0) ⇌ fa12coa,Anteiso-C17:0 CoA Anteisoheptadecanoyl-CoA + AMP + Diphosphate | cytosol | - | 563193.3.peg.1369 or 563193.3.peg.2629 or 563193.3.peg.3342 or 563193.3.peg.3353 or 563193.3.peg.4032 or 563193.3.peg.4144 or 563193.3.peg.4161 or 563193.3.peg.482 or 563193.3.peg.677 | -
fatty-acid--CoA ligase (ISO14) | ATP + CoA + Fatty acid (Iso-C14:0) ⇌ AMP + fa1coa,Iso-C14:0 CoA Isotetradecanoyl-CoA + Diphosphate | cytosol | - | 563193.3.peg.1369 or 563193.3.peg.2629 or 563193.3.peg.3342 or 563193.3.peg.3353 or 563193.3.peg.4032 or 563193.3.peg.4144 or 563193.3.peg.4161 or 563193.3.peg.482 or 563193.3.peg.677 | -
fatty-acid--CoA ligase (ISO15) | ATP + CoA + Fatty acid (Iso-C15:0) ⇌ AMP + fa3coa,Iso-C15:0 CoA Isopentadecanoyl-CoA + Diphosphate | cytosol | - | 563193.3.peg.1369 or 563193.3.peg.2629 or 563193.3.peg.3342 or 563193.3.peg.3353 or 563193.3.peg.4032 or 563193.3.peg.4144 or 563193.3.peg.4161 or 563193.3.peg.482 or 563193.3.peg.677 | -
fatty-acid--CoA ligase (ISO16) | ATP + CoA + Fatty acid (iso-C16:0) ⇌ AMP + fa6coa,Iso-C16:0 CoA Isohexadecanoyl-CoA + Diphosphate | cytosol | - | 563193.3.peg.1369 or 563193.3.peg.2629 or 563193.3.peg.3342 or 563193.3.peg.3353 or 563193.3.peg.4032 or 563193.3.peg.4144 or 563193.3.peg.4161 or 563193.3.peg.482 or 563193.3.peg.677 | -
fatty-acid--CoA ligase (ISO17) | ATP + CoA + Fatty acid (Iso-C17:0) ⇌ AMP + fa11coa, Iso-C17:0 CoA Isoheptadecanoyl-CoA + Diphosphate | cytosol | - | 563193.3.peg.1369 or 563193.3.peg.2629 or 563193.3.peg.3342 or 563193.3.peg.3353 or 563193.3.peg.4032 or 563193.3.peg.4144 or 563193.3.peg.4161 or 563193.3.peg.482 or 563193.3.peg.677 | -
beta-ketoacyl-ACP synthase | Acetyl-ACP + H+ + Malonyl-[acyl-carrier protein] → acyl carrier protein + Acetoacetyl-ACP + CO2 | cytosol | 2.3.1.-, 2.3.1.179, 2.3.1.180 | (563193.3.peg.2123 and 563193.3.peg.4220) or (563193.3.peg.2757 and 563193.3.peg.4220) or (563193.3.peg.4112 and 563193.3.peg.4114 and 563193.3.peg.4220) or (563193.3.peg.4220 and 563193.3.peg.468) or (563193.3.peg.4220 and 563193.3.peg.478 and 563193.3.peg.484) | -
3-oxoacyl-[acyl-carrier-protein] reductase (n-C4:0) | Acetoacetyl-ACP + H+ + NADPH ⇌ (3R)-3-Hydroxyacyl-[acyl-carrier protein] + NADP+ | cytosol | 1.1.1.100 | 563193.3.peg.2124 or 563193.3.peg.3354 or 563193.3.peg.4113 or 563193.3.peg.481 or 563193.3.peg.678 | -
3-hydroxyacyl-[acyl-carrier-protein] dehydratase (n-C4:0) | (3R)-3-Hydroxyacyl-[acyl-carrier protein] → But-2-enoyl-[acyl-carrier protein] + H2O | cytosol | 4.2.1.58 | 563193.3.peg.3056 | -
enoyl-[acyl-carrier-protein] reductase (NADH) (n-C4:0) | But-2-enoyl-[acyl-carrier protein] + H+ + NADH → Butyryl-ACP (n-C4:0ACP) + NAD+ | cytosol | 2.3.1.- | 563193.3.peg.200 | -
3-oxoacyl-[acyl-carrier-protein] synthase (n-C6:0) | Butyryl-ACP (n-C4:0ACP) + H+ + Malonyl-[acyl-carrier protein] → 3-Oxohexanoyl-[acyl-carrier protein] + acyl carrier protein + CO2 | cytosol | 2.3.1.86 | (563193.3.peg.2123 and 563193.3.peg.4220) or (563193.3.peg.2757 and 563193.3.peg.4220) or (563193.3.peg.4112 and 563193.3.peg.4114 and 563193.3.peg.4220) or (563193.3.peg.4220 and 563193.3.peg.468) or (563193.3.peg.4220 and 563193.3.peg.478 and 563193.3.peg.484) | -
3-oxoacyl-[acyl-carrier-protein] reductase (n-C6:0) | 3-Oxohexanoyl-[acyl-carrier protein] + H+ + NADPH ⇌ (R)-3-Hydroxyhexanoyl-[acyl-carrier protein] + NADP+ | cytosol | 1.1.1.100, 2.3.1.-, 2.3.1.85 | 563193.3.peg.2124 or 563193.3.peg.3354 or 563193.3.peg.4113 or 563193.3.peg.481 or 563193.3.peg.678 | -
3-hydroxyacyl-[acyl-carrier-protein] dehydratase (n-C6:0) | (R)-3-Hydroxyhexanoyl-[acyl-carrier protein] → H2O + trans-Hex-2-enoyl-[acyl-carrier protein] | cytosol | 2.3.1.-, 2.3.1.85, 2.3.1.86 | 563193.3.peg.3056 | -
enoyl-[acyl-carrier-protein] reductase (NADH) (n-C6:0) | H+ + NADH + trans-Hex-2-enoyl-[acyl-carrier protein] → Hexanoyl-ACP (n-C6:0ACP) + NAD+ | cytosol | 2.3.1.- | 563193.3.peg.200 | -
3-oxoacyl-[acyl-carrier-protein] synthase (n-C8:0) | H+ + Hexanoyl-ACP (n-C6:0ACP) + Malonyl-[acyl-carrier protein] → 3-Oxooctanoyl-[acyl-carrier protein] + acyl carrier protein + CO2 | cytosol | 2.3.1.86 | (563193.3.peg.2123 and 563193.3.peg.4220) or (563193.3.peg.2757 and 563193.3.peg.4220) or (563193.3.peg.4112 and 563193.3.peg.4114 and 563193.3.peg.4220) or (563193.3.peg.4220 and 563193.3.peg.468) or (563193.3.peg.4220 and 563193.3.peg.478 and 563193.3.peg.484) | -
3-oxoacyl-[acyl-carrier-protein] reductase (n-C8:0) | 3-Oxooctanoyl-[acyl-carrier protein] + H+ + NADPH ⇌ (R)-3-Hydroxyoctanoyl-[acyl-carrier protein] + NADP+ | cytosol | 1.1.1.100, 2.3.1.-, 2.3.1.85 | 563193.3.peg.2124 or 563193.3.peg.3354 or 563193.3.peg.4113 or 563193.3.peg.481 or 563193.3.peg.678 | -
3-hydroxyacyl-[acyl-carrier-protein] dehydratase (n-C8:0) | (R)-3-Hydroxyoctanoyl-[acyl-carrier protein] → H2O + trans-Oct-2-enoyl-[acyl-carrier protein] | cytosol | 2.3.1.-, 2.3.1.85, 2.3.1.86 | 563193.3.peg.3056 | -
enoyl-[acyl-carrier-protein] reductase (NADH) (n-C8:0) | H+ + NADH + trans-Oct-2-enoyl-[acyl-carrier protein] → NAD+ + Octanoyl-ACP (n-C8:0ACP) | cytosol | 2.3.1.- | 563193.3.peg.200 | -
3-oxoacyl-[acyl-carrier-protein] synthase (n-C10:0) | H+ + Malonyl-[acyl-carrier protein] + Octanoyl-ACP (n-C8:0ACP) → 3-Oxodecanoyl-[acyl-carrier protein] + acyl carrier protein + CO2 | cytosol | 2.3.1.86 | (563193.3.peg.2123 and 563193.3.peg.4220) or (563193.3.peg.2757 and 563193.3.peg.4220) or (563193.3.peg.4112 and 563193.3.peg.4114 and 563193.3.peg.4220) or (563193.3.peg.4220 and 563193.3.peg.468) or (563193.3.peg.4220 and 563193.3.peg.478 and 563193.3.peg.484) | -
3-oxoacyl-[acyl-carrier-protein] reductase (n-C10:0) | 3-Oxodecanoyl-[acyl-carrier protein] + H+ + NADPH ⇌ (R)-3-Hydroxydecanoyl-[acyl-carrier protein] + NADP+ | cytosol | 1.1.1.100, 2.3.1.-, 2.3.1.85 | 563193.3.peg.2124 or 563193.3.peg.3354 or 563193.3.peg.4113 or 563193.3.peg.481 or 563193.3.peg.678 | -
3-hydroxyacyl-[acyl-carrier-protein] dehydratase (n-C10:0) | (R)-3-Hydroxydecanoyl-[acyl-carrier protein] → H2O + trans-Dec-2-enoyl-[acyl-carrier protein] | cytosol | 2.3.1.-, 2.3.1.85, 2.3.1.86 | 563193.3.peg.3056 | -
enoyl-[acyl-carrier-protein] reductase (NADH) (n-C10:0) | H+ + NADH + trans-Dec-2-enoyl-[acyl-carrier protein] → Decanoyl-ACP (n-C10:0ACP) + NAD+ | cytosol | 2.3.1.- | 563193.3.peg.200 | -
3-oxoacyl-[acyl-carrier-protein] synthase (n-C12:0) | Decanoyl-ACP (n-C10:0ACP) + H+ + Malonyl-[acyl-carrier protein] → 3-Oxododecanoyl-[acyl-carrier protein] + acyl carrier protein + CO2 | cytosol | 2.3.1.86 | (563193.3.peg.2123 and 563193.3.peg.4220) or (563193.3.peg.2757 and 563193.3.peg.4220) or (563193.3.peg.4112 and 563193.3.peg.4114 and 563193.3.peg.4220) or (563193.3.peg.4220 and 563193.3.peg.468) or (563193.3.peg.4220 and 563193.3.peg.478 and 563193.3.peg.484) | -
3-oxoacyl-[acyl-carrier-protein] reductase (n-C12:0) | 3-Oxododecanoyl-[acyl-carrier protein] + H+ + NADPH ⇌ (R)-3-Hydroxydodecanoyl-[acyl-carrier protein] + NADP+ | cytosol | 1.1.1.100, 2.3.1.-, 2.3.1.85 | 563193.3.peg.2124 or 563193.3.peg.3354 or 563193.3.peg.4113 or 563193.3.peg.481 or 563193.3.peg.678 | -
3-hydroxyacyl-[acyl-carrier-protein] dehydratase (n-C12:0) | (R)-3-Hydroxydodecanoyl-[acyl-carrier protein] → H2O + trans-Dodec-2-enoyl-[acyl-carrier protein] | cytosol | 2.3.1.-, 2.3.1.85, 2.3.1.86 | 563193.3.peg.3056 | -
enoyl-[acyl-carrier-protein] reductase (NADH) (n-C12:0) | H+ + NADH + trans-Dodec-2-enoyl-[acyl-carrier protein] → Dodecanoyl-ACP (n-C12:0ACP) + NAD+ | cytosol | 2.3.1.- | 563193.3.peg.200 | -

Genes: 563193.3.peg.3056, 563193.3.peg.2124, 563193.3.peg.3354, 563193.3.peg.4113, 563193.3.peg.481, 563193.3.peg.678, 563193.3.peg.2123, 563193.3.peg.4220, 563193.3.peg.2757, 563193.3.peg.4112, 563193.3.peg.4114, 563193.3.peg.468, 563193.3.peg.478, 563193.3.peg.484, 563193.3.peg.200, 563193.3.peg.1369, 563193.3.peg.2629, 563193.3.peg.3342, 563193.3.peg.3353, 563193.3.peg.4032, 563193.3.peg.4144, 563193.3.peg.4161, 563193.3.peg.482, 563193.3.peg.677

Subsystem: Fatty acid synthesis